Fatty Acid Degradation in Clostridium botulinum
Subsystem of 1491.662 (emmamglass/PATHGENN), a genome-scale metabolic model of Clostridium botulinum. It holds 5 reactions and 11 genes.
The model file names no subsystems; reactions are grouped by the subsystem or pathway that their identifiers have in BiGG, VMH, KEGG or MetaCyc, so a group may be only a fragment of its pathway.
The model names genes by KEGG entries, such as tex:Teth514_0627. These are probably homologs, not this organism's own genes.

reaction | equation | compartment | EC | gene rule | PMID
rxn05871_c: primary_alcohol:NAD+ oxidoreductase | 1-Alcohol + NAD <=> NADH + H+ + RCHO | cytosol | 1.1.1.1, 1.1.1.71 | tex:Teth514_0627 or dsa:Desal_0467 or mta:Moth_1911 or cby:CLM_0413 | -
rxn15053_c: Aldehyde:NAD+ oxidoreductase | H2O + NAD + RCHO <=> Fatty acid + NADH + 2 H+ | cytosol | 1.2.1.3, 1.2.1.5 | cbf:CLI_1188 | -
rxn31412_c: Butanoyl-CoA:oxygen 2-oxidoreductase | FAD + Butyryl-CoA <=> Crotonyl-CoA + FADH2 | cytosol | 1.3.3.6, 1.3.8.1, 1.3.99.- | cby:CLM_3611 or ctc:CTC_01387 or cazo:G3A45_00360 or fnu:FN1424 | -
rxn34630_c: Probable Enoyl-Coa Hydratase/Isomerase | H2O + Crotonyl-CoA <=> (S)-3-Hydroxybutyryl-CoA | cytosol | 4.2.1.-, 4.2.1.17, 4.2.1.55 | cby:CLM_3614 | -
rxn31210_c: Acetyl-Coa C-Acyltransferase, Putative / 3-Ketoacyl-Coa Thiolase, Putative | 2 Acetyl-CoA <=> CoA + Acetoacetyl-CoA | cytosol | 2.3.1.9 | cba:CLB_3236 | -